One subsystem of K. phaffi model iMT1026 Near - zero (bcoltman/Kphaffii_NearZero), a genome-scale metabolic model of Komagataella phaffii GS115: 10 reactions and 14 genes.

1. glucosamine-6-phosphate deaminase, EC 3.5.99.6
   H2O + D-Glucosamine 6-phosphate -> Ammonium + D-Fructose 6-phosphate  (cytosol)
   Genes: PAS_chr2-1_0626

2. NADH:ferricytochrome-b5 oxidoreductase, EC 1.6.2.2
   NADH + 2 Ferricytochrome b5 -> H+ + NAD+ + 2 Ferrocytochrome b5  (cytosol)
   Genes: PAS_chr4_0149 or PAS_chr2-1_0199

3. chitin deacetylase, EC 3.5.1.41
   H2O + Chitin (monomer) -> Chitosan + Acetate  (extracellular space)
   Genes: PAS_chr1-1_0103

4. UTP:1-Phospho-alpha-D-galacturonate uridylyltransferase, EC 2.7.7.-
   Diphosphate + UDP-D-galacturonate <-> H+ + UTP + 1-Phospho-alpha-D-galacturonate  (cytosol)
   Genes: PAS_chr2-1_0512

5. UDP-N-acetylglucosamine diphosphorylase, EC 2.7.7.23
   H+ + UTP + N-Acetyl-D-glucosamine 1-phosphate <-> Diphosphate + UDP-N-acetyl-D-glucosamine  (cytosol)
   Genes: PAS_chr3_0676

6. chitin synthase, EC 2.4.1.16
   UDP-N-acetyl-D-glucosamine -> H+ + UDP + Chitin (monomer)  (cytosol)
   Genes: PAS_chr1-1_0393 or PAS_chr2-2_0094 or PAS_chr2-1_0065

7. chitinase, EC 3.2.1.14
   H2O + Chitin (monomer) -> N-Acetyl-D-glucosamine  (cytosol)
   Genes: PAS_chr3_0107

8. tRNA-dihydrouridine synthase, EC 1.-.-.-
   H+ + NADPH + Uridine -> NADP + 3,4-dihydrouridine  (cytosol)
   Genes: PAS_chr1-4_0247 or PAS_FragB_0019

9. N-acetylglucosamine-6-phosphate synthase, EC 2.3.1.4
   Acetyl-CoA + D-Glucosamine 6-phosphate <-> H+ + CoA + N-Acetyl-D-glucosamine 6-phosphate  (cytosol)
   Genes: PAS_chr4_0060

10. phosphoacetylglucosamine mutase, EC 5.4.2.3
   N-Acetyl-D-glucosamine 6-phosphate <-> N-Acetyl-D-glucosamine 1-phosphate  (cytosol)
   Genes: PAS_chr1-1_0067

Genes: PAS_chr2-1_0626, PAS_chr3_0107, PAS_chr4_0149, PAS_chr2-1_0199, PAS_chr1-1_0103, PAS_chr2-1_0512, PAS_chr1-4_0247, PAS_FragB_0019, PAS_chr4_0060, PAS_chr1-1_0067, PAS_chr1-1_0393, PAS_chr2-2_0094, PAS_chr2-1_0065, PAS_chr3_0676

Subsystem: Amino sugar and nucleotide sugar metabolism